One subsystem of Lactobacillus salivarius strain DSM 20554 (Tjmoutinho/Lactobacillus), a genome-scale metabolic model of Ligilactobacillus salivarius: 8 reactions and 8 genes.
The model file names no subsystems; reactions are grouped by the subsystem or pathway that their identifiers have in BiGG, VMH, KEGG or MetaCyc, so a group may be only a fragment of its pathway.

1. ATP:(R)-mevalonate 5-phosphotransferase, EC 2.7.1.36
   ATP + Mevalonic acid <=> ADP + H+ + 5-phosphomevalonate  (cytosol)
   Genes: 1624__SBML_DOT:SBML_DOT__peg_._1753 or 1624__SBML_DOT:SBML_DOT__peg_._482

2. ATP:(R)-5-phosphomevalonate phosphotransferase, EC 2.7.4.2
   ATP + H+ + 5-phosphomevalonate <=> ADP + 5-diphosphomevalonate  (cytosol)
   Genes: 1624__SBML_DOT:SBML_DOT__peg_._1751

3. ATP:(R)-5-diphosphomevalonate carboxy-lyase (adding ATP; isopentenyl-diphosphate-forming), EC 4.1.1.33
   ATP + 5-diphosphomevalonate => ADP + Phosphate + CO2 + Isopentenyldiphosphate  (cytosol)
   Genes: 1624__SBML_DOT:SBML_DOT__peg_._1752

4. Isopentenyl-diphosphate delta3-delta2-isomerase, EC 5.3.3.2
   Isopentenyldiphosphate <=> DMAPP  (cytosol)
   Genes: 1624__SBML_DOT:SBML_DOT__peg_._1750

5. Dimethylallyl-diphosphate:isopentenyl-diphosphate, EC 2.5.1.1
   Isopentenyldiphosphate + DMAPP => PPi + H+ + Geranyldiphosphate  (cytosol)
   Genes: 1624__SBML_DOT:SBML_DOT__peg_._1530

6. Geranyl-diphosphate:isopentenyl-diphosphate geranyltrans-transferase, EC 2.5.1.10
   Isopentenyldiphosphate + Geranyldiphosphate => PPi + H+ + Farnesyldiphosphate  (cytosol)
   Genes: 1624__SBML_DOT:SBML_DOT__peg_._1530 or 1624__SBML_DOT:SBML_DOT__peg_._1530

7. Undecaprenyl diphosphate synthase, EC 2.5.1.31
   8 Isopentenyldiphosphate + Farnesyldiphosphate <=> 8 PPi + 8 H+ + Bactoprenyl diphosphate  (cytosol)
   Genes: 1624__SBML_DOT:SBML_DOT__peg_._1557

8. (R)-Mevalonate:NAD+ oxidoreductase (CoA-acetylating), EC 1.1.1.88
   2 NAD + CoA + Mevalonic acid <=> 2 NADH + 2 H+ + HMG-CoA  (cytosol)
   Genes: 1624__SBML_DOT:SBML_DOT__peg_._1228

Genes: 1624__SBML_DOT:SBML_DOT__peg_._1750, 1624__SBML_DOT:SBML_DOT__peg_._1752, 1624__SBML_DOT:SBML_DOT__peg_._1753, 1624__SBML_DOT:SBML_DOT__peg_._482, 1624__SBML_DOT:SBML_DOT__peg_._1228, 1624__SBML_DOT:SBML_DOT__peg_._1530, 1624__SBML_DOT:SBML_DOT__peg_._1751, 1624__SBML_DOT:SBML_DOT__peg_._1557

Subsystem: Terpenoid backbone biosynthesis